MetaCyc:D-galactose detoxification in an organism or community that the file does not name
Subsystem of Model Exported from COBRA Toolbox (emilpaulitz/PCM), a genome-scale metabolic model of an organism or community that the file does not name. It holds 6 reactions and 1 gene.

1. UTP:alpha-D-galactose-1-phosphate uridylyltransferase (R00502)
   Uridine triphosphate + alpha-D-Galactose 1-phosphate => Diphosphate, Pyrophosphate + UDP-alpha-D-galactose + H+, proton  (chloroplast)
   Note: Evidence and GPR from Uniprot or BRENDA

2. UTP:alpha-D-galactose-1-phosphate uridylyltransferase (reversible) (R00502_REV)
   Diphosphate, Pyrophosphate + UDP-alpha-D-galactose + H+, proton => Uridine triphosphate + alpha-D-Galactose 1-phosphate  (chloroplast)
   Note: Evidence and GPR from Uniprot or BRENDA

3. ATP:alpha-D-galactose 1-phosphotransferase (reversible) (R01092_REV)
   Adenosine 5-diphosphate + alpha-D-Galactose 1-phosphate => Adenosine 5-triphosphate + H+, proton + alpha-D-Galactose  (chloroplast)
   Note: Evidence and GPR from Uniprot or BRENDA

4. ATP:alpha-D-galactose 1-phosphotransferase (R01092)
   Adenosine 5-triphosphate + H+, proton + alpha-D-Galactose => Adenosine 5-diphosphate + alpha-D-Galactose 1-phosphate  (chloroplast)
   Note: Evidence and GPR from Uniprot or BRENDA

5. UDPG epimerase (reversible) (UGE_h_REV), EC 5.1.3.2
   UDP-alpha-D-galactose => UDP-Glucose  (chloroplast)
   Genes: ATBla_1_2G38220
   KEGG R00291

6. UDPG epimerase (UGE_h), EC 5.1.3.2
   UDP-Glucose => UDP-alpha-D-galactose  (chloroplast)
   Genes: ATBla_1_2G38220
   KEGG R00291